Histidine metabolism in Rothia dentocariosa ATCC 17931
Subsystem of AGORA 1.03 Rothia dentocariosa ATCC 17931, a genome-scale metabolic model of Rothia dentocariosa ATCC 17931. It holds 7 reactions and 6 genes.

1. ATP phosphoribosyltransferase (ATPPRT), EC 2.4.2.17
   ATP + 5-Phospho-alpha-D-ribose 1-diphosphate => Diphosphate + 1-(5-Phosphoribosyl)-ATP  (cytosol)
   Genes: 762948.3.peg.2061

2. formimidoylglutamase (FGLU), EC 3.5.3.8
   N-Formimidoyl-L-glutamate + H2O + H+ => Formamide + L-glutamate(1-)  (cytosol)
   Genes: g.3274.peg.135

3. Histidinol-phosphate aminotransferase (EC 2.6.1.9) (HSTPTr)
   2-Oxoglutarate + L-Histidinol phosphate <=> L-glutamate(1-) + 3-(Imidazol-4-yl)-2-oxopropyl phosphate  (cytosol)

4. histidinol-phosphatase (HISTP), EC 3.1.3.15
   H2O + L-Histidinol phosphate => L-Histidinol + phosphate  (cytosol)
   Genes: 762948.3.peg.1141

5. Imidazole Acetaldeyde Dehydrogenase (IMACTD), EC 1.2.1.3
   H2O + imidazole-4-acetaldehyde + NAD+ => 2 H+ + imidazol-4-ylacetate + NADH  (cytosol)
   Genes: g.3274.peg.773

6. 1-(5-phosphoribosyl)-5-[(5-phosphoribosylamino)methylideneamino)imidazole-4-carboxamide isomerase (PRMICI), EC 5.3.1.16
   1-(5-Phosphoribosyl)-5-[(5-phosphoribosylamino)methylideneamino]imidazole-4-carboxamide <=> 5-[(5-phospho-1-deoxyribulos-1-ylamino)methylideneamino]-1-(5-phosphoribosyl)imidazole-4-carboxamide  (cytosol)
   Genes: g.3274.peg.383

7. Imidazole-glycerol-3-phosphate synthase (IG3PS), EC 2.4.2.-, 4.1.3.-, 4.3.2.
   L-glutamine + 5-[(5-phospho-1-deoxyribulos-1-ylamino)methylideneamino]-1-(5-phosphoribosyl)imidazole-4-carboxamide => 5-Amino-1-(5-Phospho-D-ribosyl)imidazole-4-carboxamide + D-erythro-1-(Imidazol-4-yl)glycerol 3-phosphate + L-glutamate(1-) + H+  (cytosol)
   Genes: 762948.3.peg.2059

Genes: 762948.3.peg.2061, g.3274.peg.135, 762948.3.peg.1141, 762948.3.peg.2059, g.3274.peg.773, g.3274.peg.383